Pathway: Microbial metabolism in diverse environments - Gottschalkiaceae bacterium SANA
KEGG pathway gbx01120
Organism: Gottschalkiaceae bacterium SANA (Prokaryotes > Bacteria > other Bacillota > unclassified Gottschalkiaceae)
Projected from a reference pathway through KEGG orthologs, so not all of it need apply to this organism.
Only part of this genome's gene assignments is listed here.
Class: Pathway map

## Phosphate acetyltransferase-acetate kinase pathway, acetyl-CoA => acetate (module M00579, complete in this genome)
1. Acetyl-CoA <=> Acetyl phosphate. Acetyl-CoA + Orthophosphate <=> CoA + Acetyl phosphate (R00230, EC 2.3.1.8). Catalysed by phosphate acetyltransferase: pta (SANA_09110).
2. Acetyl phosphate <=> Acetate. ATP + Acetate <=> ADP + Acetyl phosphate (R00315, EC 2.7.2.1). Catalysed by acetate kinase: SANA_16820.

## Further reactions
- Acetyl-CoA <=> Malonyl-CoA. ATP + Acetyl-CoA + HCO3- <=> ADP + Orthophosphate + Malonyl-CoA (R00742, EC 6.4.1.2). Catalysed by acetyl-CoA carboxylase carboxyl transferase subunit beta: accD (SANA_22460); acetyl-CoA carboxylase biotin carboxyl carrier protein: accB (SANA_22480).
- (S)-Methylmalonyl-CoA <=> (R)-Methylmalonyl-CoA. (R)-Methylmalonyl-CoA <=> (S)-Methylmalonyl-CoA (R02765, EC 5.1.99.1). Catalysed by methylmalonyl-CoA/ethylmalonyl-CoA epimerase: mce (SANA_24030).
- Acetoacetyl-CoA <=> Acetyl-CoA. 2 Acetyl-CoA <=> CoA + Acetoacetyl-CoA (R00238, EC 2.3.1.9). Catalysed by acetyl-CoA C-acetyltransferase: SANA_29710.
- Acetaldehyde <=> Acetyl-CoA. Acetaldehyde + CoA + NAD+ <=> Acetyl-CoA + NADH + H+ (R00228, EC 1.2.1.10). Catalysed by acetaldehyde dehydrogenase / alcohol dehydrogenase: adhE (SANA_25870).
- Acetyl-CoA <=> Pyruvate. 2 Reduced ferredoxin + Acetyl-CoA + CO2 + 2 H+ <=> 2 Oxidized ferredoxin + Pyruvate + CoA (R01196, EC 1.2.7.1). Catalysed by pyruvate-ferredoxin/flavodoxin oxidoreductase: nifJ (SANA_13560).
- Acetyl-CoA <=> Pyruvate. Pyruvate + CoA + Oxidized flavodoxin <=> Acetyl-CoA + CO2 + Reduced flavodoxin (R10866, EC 1.2.8.1). Catalysed by pyruvate-ferredoxin/flavodoxin oxidoreductase: nifJ.
- Pyruvate <=> Phosphoenolpyruvate. ATP + Pyruvate + Orthophosphate <=> AMP + Phosphoenolpyruvate + Diphosphate (R00206, EC 2.7.9.1). Catalysed by pyruvate, orthophosphate dikinase: ppdK (SANA_18900).
- Pyruvate <=> Oxaloacetate. ATP + Pyruvate + HCO3- <=> ADP + Orthophosphate + Oxaloacetate (R00344, EC 6.4.1.1). Catalysed by pyruvate carboxylase: SANA_10740.
- (2S)-Ethylmalonyl-CoA <=> (2R)-Ethylmalonyl-CoA (R09979, EC 5.1.99.1). Catalysed by methylmalonyl-CoA/ethylmalonyl-CoA epimerase: mce.
- 2-Oxoglutarate <=> L-Glutamate. L-Glutamate + NADP+ + H2O <=> 2-Oxoglutarate + Ammonia + NADPH + H+ (R00248, EC 1.4.1.13). Catalysed by glutamate synthase (NADPH) large chain: gltB (SANA_08520).
- 3-Phospho-D-glyceroyl phosphate <=> D-Glyceraldehyde 3-phosphate. D-Glyceraldehyde 3-phosphate + Orthophosphate + NAD+ <=> 3-Phospho-D-glyceroyl phosphate + NADH + H+ (R01061, EC 1.2.1.12). Catalysed by glyceraldehyde 3-phosphate dehydrogenase (phosphorylating): gap (SANA_21770).
- D-Glyceraldehyde 3-phosphate <=> Glycerone phosphate (R01015, EC 5.3.1.1). Catalysed by triosephosphate isomerase (TIM): SANA_14360.
- D-Ribose 5-phosphate <=> D-Ribulose 5-phosphate (R01056, EC 5.3.1.6). Catalysed by ribose 5-phosphate isomerase B: rpiB (SANA_30790).
- D-Xylulose 5-phosphate <=> D-Ribulose 5-phosphate. D-Ribulose 5-phosphate <=> D-Xylulose 5-phosphate (R01529, EC 5.1.3.1). Catalysed by ribulose-phosphate 3-epimerase: rpe (SANA_17980).
- Glycine <=> L-Serine. 5,10-Methylenetetrahydrofolate + Glycine + H2O <=> Tetrahydrofolate + L-Serine (R00945, EC 2.1.2.1). Catalysed by glycine hydroxymethyltransferase: SANA_18250.
- D-Glycerate <=> 2-Phospho-D-glycerate. D-Glycerate + ATP <=> 2-Phospho-D-glycerate + ADP (R08572, EC 2.7.1.165). Catalysed by glycerate 2-kinase: SANA_20800.
- 2-Phospho-D-glycerate <=> Phosphoenolpyruvate. 2-Phospho-D-glycerate <=> Phosphoenolpyruvate + H2O (R00658, EC 4.2.1.11). Catalysed by enolase 1/2/3: eno (SANA_21730).
- 5,10-Methylenetetrahydrofolate <=> 5-Methyltetrahydrofolate. 5-Methyltetrahydrofolate + NAD+ <=> 5,10-Methylenetetrahydrofolate + NADH + H+ (R07168, EC 1.5.1.54). Catalysed by methylenetetrahydrofolate reductase (NADH): metF (SANA_19800).
- L-Aspartate <=> 4-Phospho-L-aspartate. ATP + L-Aspartate <=> ADP + 4-Phospho-L-aspartate (R00480, EC 2.7.2.4). Catalysed by aspartate kinase: SANA_00630, SANA_25860.
- Ascorbate <=> L-Ascorbate 6-phosphate. Protein N(pi)-phospho-L-histidine + Ascorbate <=> Protein histidine + L-Ascorbate 6-phosphate (R07671, EC 2.7.1.194). Catalysed by ascorbate PTS system EIIC component: SANA_06690.
- D-Fructose 6-phosphate <=> D-Fructose 1,6-bisphosphate. ATP + D-Fructose 6-phosphate <=> ADP + D-Fructose 1,6-bisphosphate (R00756, EC 2.7.1.11). Catalysed by 6-phosphofructokinase 1: pfkA (SANA_13660).
- Sulfate <=> Adenylyl sulfate. ATP + Sulfate <=> Diphosphate + Adenylyl sulfate (R00529, EC 2.7.7.4). Catalysed by bifunctional enzyme CysN/CysC: cysN (SANA_28460); sulfate adenylyltransferase subunit 2: cysD (SANA_28470).
- Adenylyl sulfate <=> 3'-Phosphoadenylyl sulfate. ATP + Adenylyl sulfate <=> ADP + 3'-Phosphoadenylyl sulfate (R00509, EC 2.7.1.25). Catalysed by bifunctional enzyme CysN/CysC: cysN.
- Pyruvate <=> Phosphoenolpyruvate. ATP + Pyruvate <=> ADP + Phosphoenolpyruvate (R00200, EC 2.7.1.40). Catalysed by pyruvate kinase: pyk (SANA_13670).
- Pyruvate <=> Acetyl-CoA. Pyruvate + CoA + NAD+ <=> Acetyl-CoA + CO2 + NADH + H+ (R00209, EC 1.2.1.104). Catalysed by pyruvate dehydrogenase E1 component subunit alpha: pdhA (SANA_06160); dihydrolipoyl dehydrogenase: lpdA_1 (SANA_03240), lpdA_2 (SANA_06130), lpdA_3 (SANA_10410), lpdA_4 (SANA_32140); pyruvate dehydrogenase E2 component (dihydrolipoyllysine-residue acetyltransferase): SANA_06140.
- Pyruvate <=> Acetyl-CoA. Acetyl-CoA + Formate <=> CoA + Pyruvate (R00212, EC 2.3.1.54). Catalysed by formate C-acetyltransferase: pflB (SANA_15490).
- L-Glutamate <=> L-Glutamine. 2 L-Glutamate + NADP+ <=> L-Glutamine + 2-Oxoglutarate + NADPH + H+ (R00114, EC 1.4.1.13). Catalysed by glutamate synthase (NADPH) large chain: gltB.
- L-Glutamate <=> 2-Oxoglutarate. L-Glutamate + NAD+ + H2O <=> 2-Oxoglutarate + Ammonia + NADH + H+ (R00243, EC 1.4.1.2). Catalysed by glutamate dehydrogenase: gluD_1 (SANA_00950), gluD_2 (SANA_03730).
- 2-Oxoglutarate <=> Succinyl-CoA. 2-Oxoglutarate + CoA + NAD+ <=> Succinyl-CoA + CO2 + NADH + H+ (R08549, EC 1.2.1.105). Catalysed by dihydrolipoyl dehydrogenase: lpdA_1, lpdA_2, lpdA_3, lpdA_4.
- L-Glutamate <=> L-Glutamyl-tRNA(Glu). tRNA(Glu) + L-Glutamate + ATP <=> L-Glutamyl-tRNA(Glu) + Diphosphate + AMP (R05578, EC 6.1.1.17). Catalysed by glutamyl-tRNA synthetase: gluQRS (SANA_08000).
- Glycerone phosphate <=> Methylglyoxal. Glycerone phosphate <=> Methylglyoxal + Orthophosphate (R01016, EC 4.2.3.3). Catalysed by methylglyoxal synthase: mgsA (SANA_12600).
- L-Serine <=> O-Acetyl-L-serine. L-Serine + Acetyl-CoA <=> O-Acetyl-L-serine + CoA (R00586, EC 2.3.1.30). Catalysed by serine O-acetyltransferase: cysE (SANA_23840).
- Hydrogen sulfide + O-Acetyl-L-serine <=> Acetate + L-Cysteine. O-Acetyl-L-serine + Hydrogen sulfide <=> L-Cysteine + Acetate (R00897, EC 2.5.1.47). Catalysed by cysteine synthase: cysK_1 (SANA_06500), cysK_2 (SANA_11340).
- L-Serine <=> 5,10-Methylenetetrahydromethanopterin. L-Serine + 5,6,7,8-Tetrahydromethanopterin <=> 5,10-Methylenetetrahydromethanopterin + Glycine + H2O (R09099, EC 2.1.2.1). Catalysed by glycine hydroxymethyltransferase: SANA_18250.
- 2-Phospho-D-glycerate <=> 3-Phospho-D-glycerate (R01518, EC 5.4.2.12). Catalysed by 2,3-bisphosphoglycerate-independent phosphoglycerate mutase: gpmI (SANA_21740).
- L-Aspartate 4-semialdehyde <=> (2S,4S)-4-Hydroxy-2,3,4,5-tetrahydrodipicolinate. L-Aspartate 4-semialdehyde + Pyruvate <=> (2S,4S)-4-Hydroxy-2,3,4,5-tetrahydrodipicolinate + H2O (R10147, EC 4.3.3.7). Catalysed by 4-hydroxy-tetrahydrodipicolinate synthase: dapA (SANA_00650).
- Ammonia <=> L-Glutamine. ATP + L-Glutamate + Ammonia <=> ADP + Orthophosphate + L-Glutamine (R00253, EC 6.3.1.2). Catalysed by glutamine synthetase: glnA (SANA_16050).
- Allantoate <=> (S)-Ureidoglycine. Allantoate + H2O <=> (S)-Ureidoglycine + Ammonia + CO2 (R02423, EC 3.5.3.9). Catalysed by allantoate deiminase: SANA_19310.
- Acrylic acid <=> Acrylamide. Acrylic acid + Ammonia <=> Acrylamide + H2O (R05551, EC 3.5.1.4). Catalysed by amidase: SANA_04420.
- 3'-Phosphoadenylyl sulfate <=> Adenylyl sulfate. 3'-Phosphoadenylyl sulfate + H2O <=> Adenylyl sulfate + Orthophosphate (R00508, EC 3.1.3.7). Catalysed by 3'(2'), 5'-bisphosphate nucleotidase: cysQ_1 (SANA_20390), cysQ_2 (SANA_28480).
- D-Glucose 1-phosphate <=> UDP-glucose. UTP + D-Glucose 1-phosphate <=> Diphosphate + UDP-glucose (R00289, EC 2.7.7.9). Catalysed by UTP--glucose-1-phosphate uridylyltransferase: galU (SANA_16160).
- Ethanol <=> Acetaldehyde. Ethanol + NAD+ <=> Acetaldehyde + NADH + H+ (R00754, EC 1.1.1.1). Catalysed by alcohol dehydrogenase: SANA_07020; acetaldehyde dehydrogenase / alcohol dehydrogenase: adhE.
- D-Glucose 1-phosphate <=> alpha-D-Glucose 6-phosphate (R00959, EC 5.4.2.2). Catalysed by phosphoglucomutase: SANA_11430.
- Butanal <=> Butanoyl-CoA. Butanal + CoA + NAD+ <=> Butanoyl-CoA + NADH + H+ (R01172, EC 1.2.1.10). Catalysed by acetaldehyde dehydrogenase / alcohol dehydrogenase: adhE.
- Butanoyl-CoA <=> Crotonoyl-CoA. Butanoyl-CoA + FAD <=> FADH2 + Crotonoyl-CoA (R01175, EC 1.3.8.1). Catalysed by butyryl-CoA dehydrogenase: SANA_28300.
- L-Homoserine <=> O-Phospho-L-homoserine. ATP + L-Homoserine <=> ADP + O-Phospho-L-homoserine (R01771, EC 2.7.1.39). Catalysed by homoserine kinase: thrB (SANA_25830).
- L-Homoserine <=> L-Aspartate 4-semialdehyde. L-Homoserine + NAD+ <=> L-Aspartate 4-semialdehyde + NADH + H+ (R01773, EC 1.1.1.3). Catalysed by homoserine dehydrogenase: SANA_25850.
- L-Homoserine <=> L-Aspartate 4-semialdehyde. L-Homoserine + NADP+ <=> L-Aspartate 4-semialdehyde + NADPH + H+ (R01775, EC 1.1.1.3). Catalysed by homoserine dehydrogenase: SANA_25850.
- L-Homoserine <=> O-Succinyl-L-homoserine. Succinyl-CoA + L-Homoserine <=> CoA + O-Succinyl-L-homoserine (R01777, EC 2.3.1.46). Catalysed by homoserine O-succinyltransferase/O-acetyltransferase: metA (SANA_24420).
- LL-2,6-Diaminoheptanedioate <=> meso-2,6-Diaminoheptanedioate (R02735, EC 5.1.1.7). Catalysed by diaminopimelate epimerase: dapF (SANA_00580).
- meso-2,6-Diaminoheptanedioate <=> L-Lysine. meso-2,6-Diaminoheptanedioate <=> L-Lysine + CO2 (R00451, EC 4.1.1.20). Catalysed by diaminopimelate decarboxylase: lysA (SANA_00620).
- D-Fructose <=> D-Fructose 1-phosphate. Protein N(pi)-phospho-L-histidine + D-Fructose <=> Protein histidine + D-Fructose 1-phosphate (R03232, EC 2.7.1.202). Catalysed by fructose PTS system EIIA component: SANA_10830.
- D-Allose 6-phosphate <=> D-Allulose 6-phosphate (R09030, EC 5.3.1.6). Catalysed by ribose 5-phosphate isomerase B: rpiB.
- 2,3,4,5-Tetrahydrodipicolinate <=> (2S,4S)-4-Hydroxy-2,3,4,5-tetrahydrodipicolinate. 2,3,4,5-Tetrahydrodipicolinate + NAD+ + H2O <=> (2S,4S)-4-Hydroxy-2,3,4,5-tetrahydrodipicolinate + NADH + H+ (R04198, EC 1.17.1.8). Catalysed by 4-hydroxy-tetrahydrodipicolinate reductase: dapB (SANA_00660).
- 2,3,4,5-Tetrahydrodipicolinate <=> (2S,4S)-4-Hydroxy-2,3,4,5-tetrahydrodipicolinate. 2,3,4,5-Tetrahydrodipicolinate + NADP+ + H2O <=> (2S,4S)-4-Hydroxy-2,3,4,5-tetrahydrodipicolinate + NADPH + H+ (R04199, EC 1.17.1.8). Catalysed by 4-hydroxy-tetrahydrodipicolinate reductase: dapB.
- 2,3,4,5-Tetrahydrodipicolinate <=> N-Succinyl-2-L-amino-6-oxoheptanedioate. Succinyl-CoA + 2,3,4,5-Tetrahydrodipicolinate + H2O <=> CoA + N-Succinyl-2-L-amino-6-oxoheptanedioate (R04365, EC 2.3.1.117). Catalysed by 2,3,4,5-tetrahydropyridine-2,6-dicarboxylate N-succinyltransferase: dapD (SANA_00670).
- N-Succinyl-LL-2,6-diaminoheptanedioate <=> N-Succinyl-2-L-amino-6-oxoheptanedioate. N-Succinyl-LL-2,6-diaminoheptanedioate + 2-Oxoglutarate <=> N-Succinyl-2-L-amino-6-oxoheptanedioate + L-Glutamate (R04475, EC 2.6.1.17). Catalysed by acetylornithine/N-succinyldiaminopimelate aminotransferase: SANA_09010.
- Chloroacetic acid <=> Glycolate. Chloroacetic acid + H2O <=> Glycolate + Hydrochloric acid (R05287, EC 3.8.1.2). Catalysed by 2-haloacid dehalogenase: SANA_15320.
- trans-3-Chloro-2-propene-1-ol <=> trans-3-Chloroallyl aldehyde. trans-3-Chloro-2-propene-1-ol + NAD+ <=> trans-3-Chloroallyl aldehyde + NADH + H+ (R05233, EC 1.1.1.1). Catalysed by alcohol dehydrogenase: SANA_07020; acetaldehyde dehydrogenase / alcohol dehydrogenase: adhE.
- cis-3-Chloro-2-propene-1-ol <=> cis-3-Chloroallyl aldehyde. cis-3-Chloro-2-propene-1-ol + NAD+ <=> cis-3-Chloroallyl aldehyde + NADH + H+ (R05234, EC 1.1.1.1). Catalysed by alcohol dehydrogenase: SANA_07020; acetaldehyde dehydrogenase / alcohol dehydrogenase: adhE.
- 1-Hydroxymethylnaphthalene <=> 1-Naphthaldehyde. 1-Hydroxymethylnaphthalene + NAD+ <=> 1-Naphthaldehyde + NADH + H+ (R06917, EC 1.1.1.1). Catalysed by alcohol dehydrogenase: SANA_07020; acetaldehyde dehydrogenase / alcohol dehydrogenase: adhE.
- (2-Naphthyl)methanol <=> 2-Naphthaldehyde. (2-Naphthyl)methanol + NAD+ <=> 2-Naphthaldehyde + NADH + H+ (R06927, EC 1.1.1.1). Catalysed by alcohol dehydrogenase: SANA_07020; acetaldehyde dehydrogenase / alcohol dehydrogenase: adhE.
- 2-Phenylacetamide <=> Phenylacetic acid. 2-Phenylacetamide + H2O <=> Phenylacetic acid + Ammonia (R02540, EC 3.5.1.4). Catalysed by amidase: SANA_04420.
- Benzamide <=> Benzoate. Benzamide + H2O <=> Benzoate + Ammonia (R05590, EC 3.5.1.4). Catalysed by amidase: SANA_04420.

## Modules complete in this genome
- Phosphate acetyltransferase-acetate kinase pathway, acetyl-CoA => acetate (M00579)
